52226.0 (lanl/friendlyNets): Phenylalanine metabolism
Organism: Mitsuokella multacida
3 reactions and 9 genes.
The model file names no subsystems; reactions are grouped by the subsystem or pathway that their identifiers have in BiGG, VMH, KEGG or MetaCyc, so a group may be only a fragment of its pathway.

reaction | equation | compartment | EC | gene rule | PMID
2-phenylacetamide amidohydrolase | 2-Phenylacetamide + H2O + H+ ⇌ NH3 + PACT | cytosol | 3.5.1.4 | WP_118176933.1 | -
acetaldehyde:NAD+ oxidoreductase (CoA-acetylating) | Acetaldehyde + NAD + CoA ⇌ NADH + Acetyl-CoA + H+ | cytosol | 1.2.1.10 | WP_235268648.1 or WP_118175860.1 or WP_118175832.1 | -
L-Phenylalanine:2-oxoglutarate aminotransferase | 2-Oxoglutarate + L-Phenylalanine ⇌ L-Glutamate + Phenylpyruvate | cytosol | 2.6.1.1, 2.6.1.5, 2.6.1.57 | WP_118174353.1 or WP_040635293.1 or WP_118175393.1 or WP_118174353.1 or WP_040635293.1 or WP_118176840.1 or WP_118176143.1 | -

Genes: WP_118176933.1, WP_235268648.1, WP_118175860.1, WP_118175832.1, WP_118174353.1, WP_040635293.1, WP_118175393.1, WP_118176840.1, WP_118176143.1